# Cardiolipin Biosynthesis CL(i-14:0/15:0/16:0/i-19:0) (PW234732)

Organism: Homo sapiens
Category: Metabolic

## Summary
Cardiolipin (CL) is an important component of the inner mitochondrial membrane where it constitutes about 20% of the total lipid composition. It is essential for the optimal function of numerous enzymes that are involved in mitochondrial energy metabolism (Wikipedia). Cardiolipin biosynthesis occurs mainly in the mitochondria, but there also exists an alternative synthesis route for CDP-diacylglycerol that takes place in the endoplasmic reticulum. This second route may supplement this pathway. All membrane-localized enzymes are coloured dark green in the image. First, dihydroxyacetone phosphate (or glycerone phosphate) from glycolysis is used by the cytosolic enzyme glycerol-3-phosphate dehydrogenase [NAD(+)] to synthesize sn-glycerol 3-phosphate. Second, the mitochondrial outer membrane enzyme glycerol-3-phosphate acyltransferase esterifies an acyl-group to the sn-1 position of sn-glycerol 3-phosphate to form 1-acyl-sn-glycerol 3-phosphate (lysophosphatidic acid or LPA). Third, the enzyme 1-acyl-sn-glycerol-3-phosphate acyltransferase converts LPA into phosphatidic acid (PA or 1,2-diacyl-sn-glycerol 3-phosphate) by esterifying an acyl-group to the sn-2 position of the glycerol backbone. PA is then transferred to the inner mitochondrial membrane to continue cardiolipin synthesis. Fourth, magnesium-dependent phosphatidate cytidylyltransferase catalyzes the conversion of PA into CDP-diacylglycerol. Fifth, CDP-diacylglycerol--glycerol-3-phosphate 3-phosphatidyltransferase synthesizes phosphatidylglycerophosphate (PGP). Sixth, phosphatidylglycerophosphatase and protein-tyrosine phosphatase dephosphorylates PGP to form phosphatidylglycerol (PG). Last, cardiolipin synthase catalyzes the synthesis of cardiolipin by transferring a phosphatidyl group from a second CDP-diacylglycerol to PG. It requires a divalent metal cation cofactor.

## Proteins
Glycerol-3-phosphate dehydrogenase [NAD(+)], cytoplasmic (GPD1, P21695); 1-Acyl-sn-glycerol-3-phosphate acyltransferase epsilon (AGPAT5, Q9NUQ2); Phosphatidate cytidylyltransferase 2 (CDS2, O95674); CDP-diacylglycerol--glycerol-3-phosphate 3-phosphatidyltransferase, mitochondrial (PGS1, Q32NB8); Phosphatidylglycerophosphatase and protein-tyrosine phosphatase 1 (PTPMT1, Q8WUK0); Cardiolipin synthase (CRLS1, Q9UJA2); Glycerol-3-phosphate acyltransferase

## Genes in the diagram
GPAM

## Metabolites
CDP-DG(16:0/i-19:0); Coenzyme A; Cytidine monophosphate; Cytidine triphosphate; Dihydroxyacetone phosphate; Glycerol 3-phosphate; Hydrogen Ion; Isotetradecanoyl-CoA; LysoPA(i-14:0/0:0); NAD; NADH; Pentadecanoyl-CoA; PG(16:0/16:0); Phosphate; Pyrophosphate; Water

## Reactions among these elements
1. Dihydroxyacetone phosphate + NADH => Glycerol 3-phosphate + NAD; enzyme: Glycerol-3-phosphate dehydrogenase [NAD(+)], cytoplasmic (GPD1)
2. Isotetradecanoyl-CoA + Glycerol 3-phosphate => Coenzyme A + LysoPA(i-14:0/0:0); enzyme: Glycerol-3-phosphate acyltransferase (GPAM)

## References
PMID 16678169, PMID 21173190, PMID 22409430, PMID 18238778